A KEGG organism pathway
Organism: Phyllostomus discolor (pale spear-nosed bat) (Eukaryotes > Animals > Mammals > Chiroptera) (part 9 of 14)
The steps and any description are KEGG's general ones. This genome's genes are matched to them by orthology.

Further reactions:
- UMP <=> UTP. UTP + H2O <=> UMP + Diphosphate (R00662, EC 3.6.1.9, 3.6.1.-). Catalysed by ectonucleotide pyrophosphatase/phosphodiesterase family member 1/3: ENPP1, ENPP3; putative bifunctional nucleoside triphosphate pyrophosphatase / methyltransferase: 114489885.
- UMP <=> Uridine. UMP + H2O <=> Uridine + Orthophosphate (R00963, EC 3.1.3.5). Catalysed by 5'-nucleotidase: NT5C2, NT5C1A, NT5C1B, NT5C, NT5M; 5'-nucleotidase: NT5E.
- UMP <=> Uridine. UTP + Uridine <=> UDP + UMP (R00967). Catalysed by uridine kinase: 114504959, UCK1, UCKL1, UCK2.
- UMP <=> Uridine. GTP + Uridine <=> GDP + UMP (R00968, EC 2.7.1.48). Catalysed by uridine kinase: 114504959, UCK1, UCKL1, UCK2.
- UMP <=> Uridine. ITP + Uridine <=> IDP + UMP (R00970). Catalysed by uridine kinase: 114504959, UCK1, UCKL1, UCK2.
- UMP <=> Uridine. dGTP + Uridine <=> dGDP + UMP (R01880). Catalysed by uridine kinase: 114504959, UCK1, UCKL1, UCK2.
- UMP <=> Uridine. dTTP + Uridine <=> dTDP + UMP (R02097). Catalysed by uridine kinase: 114504959, UCK1, UCKL1, UCK2.
- UMP <=> Uridine. dCTP + Uridine <=> dCDP + UMP (R02327). Catalysed by uridine kinase: 114504959, UCK1, UCKL1, UCK2.
- UMP <=> Uridine. dUTP + Uridine <=> dUDP + UMP (R02332). Catalysed by uridine kinase: 114504959, UCK1, UCKL1, UCK2.
- Riboflavin <=> FMN. FMN + H2O <=> Riboflavin + Orthophosphate (R00548, EC 3.1.3.2). Catalysed by tartrate-resistant acid phosphatase type 5: ACP5 (114502944); low molecular weight phosphotyrosine protein phosphatase: ACP1; lysosomal acid phosphatase: ACP2 (114499709).
- FAD <=> FMN. FAD + H2O <=> AMP + FMN (R00160, EC 3.6.1.9). Catalysed by ectonucleotide pyrophosphatase/phosphodiesterase family member 1/3: ENPP1, ENPP3.
- Thiamin diphosphate <=> Thiamin monophosphate. Thiamin diphosphate + H2O <=> Thiamin monophosphate + Orthophosphate (R00615, EC 3.6.1.15). Catalysed by nucleoside-triphosphatase: NTPCR.
- Thiamin diphosphate <=> Thiamin triphosphate. Thiamin triphosphate + H2O <=> Thiamin diphosphate + Orthophosphate (R00618, EC 3.6.1.28). Catalysed by thiamine-triphosphatase: THTPA (114493108).
- Thiamin diphosphate <=> Thiamin triphosphate. Thiamin diphosphate + ADP <=> Thiamin triphosphate + AMP (R11319, EC 2.7.4.3). Catalysed by adenylate kinase: AK7, AK2, AK5, AK4, AK1, AK8.
- 1-Phosphatidyl-D-myo-inositol <=> Inositol 1-phosphate. 1-Phosphatidyl-D-myo-inositol + H2O <=> Inositol 1-phosphate + 1,2-Diacyl-sn-glycerol (R03332, EC 3.1.4.11). Catalysed by phosphatidylinositol phospholipase C, gamma-1: PLCG1; phosphatidylinositol phospholipase C, delta: PLCD4, PLCD1, PLCD3; phosphatidylinositol phospholipase C, beta: PLCB2, PLCB3, PLCB1, PLCB4; phosphatidylinositol phospholipase C, gamma-2: PLCG2; phosphatidylinositol phospholipase C, epsilon: 114496437; phosphatidylinositol phospholipase C, zeta: PLCZ1; phosphatidylinositol phospholipase C, eta: PLCH1, PLCH2.
- Inositol 1-phosphate <=> myo-Inositol. Inositol 1-phosphate + H2O <=> myo-Inositol + Orthophosphate (R01185, EC 3.1.3.25). Catalysed by myo-inositol-1(or 4)-monophosphatase: IMPA1, IMPA2.
- myo-Inositol + CDP-diacylglycerol <=> 1-Phosphatidyl-D-myo-inositol. CDP-diacylglycerol + myo-Inositol <=> CMP + 1-Phosphatidyl-D-myo-inositol (R01802, EC 2.7.8.11). Catalysed by CDP-diacylglycerol--inositol 3-phosphatidyltransferase: CDIPT (114509684).
- 1-Phosphatidyl-D-myo-inositol <=> 1-Phosphatidyl-1D-myo-inositol 3-phosphate. ATP + 1-Phosphatidyl-D-myo-inositol <=> ADP + 1-Phosphatidyl-1D-myo-inositol 3-phosphate (R03362, EC 2.7.1.137, 2.7.1.154). Catalysed by phosphatidylinositol 3-kinase: PIK3C3 (114506610); phosphatidylinositol-4-phosphate 3-kinase: PIK3C2A (114500961), PIK3C2B (114511823), PIK3C2G (114514164).
- 1-Phosphatidyl-D-myo-inositol <=> 1-Phosphatidyl-1D-myo-inositol 3-phosphate. 1-Phosphatidyl-1D-myo-inositol 3-phosphate + H2O <=> 1-Phosphatidyl-D-myo-inositol + Orthophosphate (R03363, EC 3.1.3.64, 3.1.3.67). Catalysed by myotubularin: MTM1 (114504677); phosphatidylinositol-3,4,5-trisphosphate 3-phosphatase and dual-specificity protein phosphatase PTEN: PTEN (114497080).
- 1-Phosphatidyl-D-myo-inositol <=> 1-Phosphatidyl-1D-myo-inositol 4-phosphate. 1-Phosphatidyl-1D-myo-inositol 4-phosphate + H2O <=> 1-Phosphatidyl-D-myo-inositol + Orthophosphate (R11680, EC 3.1.3.-). Catalysed by phosphatidylinositol 4-phosphatase: SACM1L (114501564); phosphatidylinositol 4-phosphatase: INPP5F (114496761).
- 1-Phosphatidyl-1D-myo-inositol 4-phosphate <=> 1-Phosphatidyl-D-myo-inositol 4,5-bisphosphate. 1-Phosphatidyl-D-myo-inositol 4,5-bisphosphate + H2O <=> 1-Phosphatidyl-1D-myo-inositol 4-phosphate + Orthophosphate (R04404, EC 3.1.3.36). Catalysed by inositol polyphosphate 5-phosphatase INPP5B/F: INPP5B (114496638), OCRL (114504727); inositol polyphosphate 5-phosphatase INPP5E: INPP5E (114504271); synaptojanin: SYNJ1 (114490060), SYNJ2 (114493940).
- 1-Phosphatidyl-1D-myo-inositol 4-phosphate <=> 1-Phosphatidyl-1D-myo-inositol 3,4-bisphosphate. ATP + 1-Phosphatidyl-1D-myo-inositol 4-phosphate <=> ADP + 1-Phosphatidyl-1D-myo-inositol 3,4-bisphosphate (R05795, EC 2.7.1.154). Catalysed by phosphatidylinositol-4-phosphate 3-kinase: PIK3C2A, PIK3C2B, PIK3C2G.
- 1-Phosphatidyl-1D-myo-inositol 3,4-bisphosphate <=> 1-Phosphatidyl-1D-myo-inositol 3-phosphate. 1-Phosphatidyl-1D-myo-inositol 3,4-bisphosphate + H2O <=> 1-Phosphatidyl-1D-myo-inositol 3-phosphate + Orthophosphate (R07299, EC 3.1.3.66). Catalysed by inositol polyphosphate-4-phosphatase: INPP4A, INPP4B.
- (GlcN)1 (Ino-P)1 <=> 6-(alpha-D-glucosaminyl)-1D-myo-inositol. G00144 + H2O <=> 6-(alpha-D-glucosaminyl)-1D-myo-inositol + Phosphatidate (R06623, EC 3.1.4.50). Catalysed by glycosylphosphatidylinositol phospholipase D: GPLD1 (114489512).
- (GlcN)1 (Ino(acyl)-P)1 (Man)3 (EtN)1 (P)1 <=> (GlcN)1 (Ino(acyl)-P)1 (Man)4 (EtN)1 (P)1. Dolichyl phosphate D-mannose + G00149 <=> Dolichyl phosphate + G00140 (R07129, EC 2.4.1.-). Catalysed by GPI mannosyltransferase 4: PIGZ (114491124).
- (GlcN)1 (Ino(acyl)-P)1 (Man)4 (EtN)1 (P)1 <=> (GlcN)1 (Ino(acyl)-P)1 (Man)4 (EtN)2 (P)2. Phosphatidylethanolamine + G00140 <=> 1,2-Diacyl-sn-glycerol + G00141 (R05923, EC 2.7.-.-). Catalysed by GPI ethanolamine phosphate transferase 2/3 subunit F: PIGF; GPI ethanolamine phosphate transferase 3 subunit O: PIGO.
- (GlcN)1 (Ino(acyl)-P)1 (Man)4 (EtN)2 (P)2 <=> (GlcN)1 (Ino(acyl)-P)1 (Man)4 (EtN)3 (P)3. Phosphatidylethanolamine + G00141 <=> 1,2-Diacyl-sn-glycerol + G00151 (R05924, EC 2.7.-.-). Catalysed by GPI ethanolamine phosphate transferase 2/3 subunit F: PIGF; ethanolamine phosphate transferase 2 subunit G: PIGG.
- Menaquinone <=> Menaquinol. Menaquinone + H+ + NADH <=> Menaquinol + NAD+ (R02964, EC 1.6.5.2). Catalysed by NAD(P)H dehydrogenase (quinone): NQO1 (114488294).
- 2-Polyprenyl-6-methoxyphenol <=> 2-Polyprenyl-6-methoxy-1,4-benzoquinone. 2-Polyprenyl-6-methoxyphenol + Oxygen <=> 2-Polyprenyl-6-methoxy-1,4-benzoquinone + H2O (R08773, EC 1.14.13.-). Catalysed by 4-hydroxy-3-polyprenylbenzoate 5-hydroxylase / 2-methoxy-6-polyprenylphenol 4-hydroxylase: COQ6.
- 2-Polyprenyl-6-methoxy-1,4-benzoquinone <=> 2-Polyprenyl-3-methyl-6-methoxy-1,4-benzoquinone. 2-Polyprenyl-6-methoxy-1,4-benzoquinone + S-Adenosyl-L-methionine <=> 2-Polyprenyl-3-methyl-6-methoxy-1,4-benzoquinone + S-Adenosyl-L-homocysteine (R08774). Catalysed by 2-methoxy-6-polyprenyl-1,4-benzoquinol methylase: COQ5.
- 2-Polyprenyl-3-methyl-6-methoxy-1,4-benzoquinone <=> 2-Polyprenyl-3-methyl-5-hydroxy-6-methoxy-1,4-benzoquinone. 2-Polyprenyl-3-methyl-6-methoxy-1,4-benzoquinone + Reduced acceptor + Oxygen <=> 2-Polyprenyl-3-methyl-5-hydroxy-6-methoxy-1,4-benzoquinone + Acceptor + H2O (R08775, EC 1.14.13.-). Catalysed by 3-demethoxyubiquinol 3-hydroxylase: COQ7.
- L-Homocysteine <=> L-Methionine. S-Methyl-L-methionine + L-Homocysteine <=> 2 L-Methionine (R11063, EC 2.1.1.10). Catalysed by homocysteine S-methyltransferase: BHMT2 (114508103).
- UDP-glucose <=> D-Glucose 1-phosphate. UDP-glucose + H2O <=> UMP + D-Glucose 1-phosphate (R00287, EC 3.6.1.9). Catalysed by ectonucleotide pyrophosphatase/phosphodiesterase family member 1/3: ENPP1, ENPP3.
- Sucrose <=> D-Glucose + D-Fructose. Sucrose + H2O <=> D-Fructose + D-Glucose (R00801, EC 3.2.1.10, 3.2.1.20, 3.2.1.48). Catalysed by alpha-glucosidase: 118499104; sucrase-isomaltase: SI; maltase-glucoamylase: MGAM, MGAM2; lysosomal alpha-glucosidase: GAA (114504205); neutral alpha-glucosidase C: GANC (114493112).
- D-Glucose 1-phosphate <=> alpha-D-Glucose 1,6-bisphosphate. 3-Phospho-D-glyceroyl phosphate + D-Glucose 1-phosphate <=> 3-Phospho-D-glycerate + alpha-D-Glucose 1,6-bisphosphate (R01660, EC 2.7.1.106). Catalysed by glucose-1,6-bisphosphate synthase: PGM2L1 (114500492).
- alpha,alpha-Trehalose <=> D-Glucose. alpha,alpha-Trehalose + H2O <=> 2 D-Glucose (R00010, EC 3.2.1.28). Catalysed by alpha,alpha-trehalase: 114498565.
- Cellobiose <=> D-Glucose. Cellobiose + H2O <=> 2 D-Glucose (R00306, EC 3.2.1.21). Catalysed by beta-glucosidase: 114491563.
- Cellodextrin <=> Cellobiose. Cellodextrin + (n-2) H2O <=> (n-2) D-Glucose + Cellobiose (R02887, EC 3.2.1.21). Catalysed by beta-glucosidase: 114491563.
- beta-D-Glucoside <=> D-Glucose. beta-D-Glucoside + H2O <=> D-Glucose + ROH (R03527, EC 3.2.1.21). Catalysed by beta-glucosidase: 114491563.
- UDP-glucuronate <=> D-Glucuronate. UDP-glucuronate + H2O <=> UDP + D-Glucuronate (R08615, EC 2.4.1.17). Catalysed by glucuronosyltransferase: 114491764, UGT2A3, 114492295, 114492296, 114492463, 114494130, 114494131, 114494134, 114494135, 114494355, 118499650.
- D-Glucuronolactone <=> D-Glucarate. D-Glucuronolactone + NAD+ + 2 H2O <=> D-Glucarate + NADH + H+ (R02957, EC 1.2.1.3). Catalysed by aldehyde dehydrogenase (NAD+): ALDH1B1, ALDH2, ALDH16A1, ALDH3A2; aldehyde dehydrogenase family 9 member A1: ALDH9A1; aldehyde dehydrogenase family 7 member A1: ALDH7A1.
- L-Arabitol <=> L-Arabinose. L-Arabitol + NAD+ <=> L-Arabinose + NADH + H+ (R01758, EC 1.1.1.21). Catalysed by aldehyde reductase: AKR1B1 (114507702).
- L-Arabitol <=> L-Arabinose. L-Arabitol + NADP+ <=> L-Arabinose + NADPH + H+ (R01759, EC 1.1.1.21). Catalysed by aldehyde reductase: AKR1B1.
- (GlcNAc)3 (Man)3 (Asn)1 <=> (GlcNAc)3 (LFuc)1 (Man)3 (Asn)1. GDP-L-fucose + G00014 <=> GDP + G10770 (R09319, EC 2.4.1.68). Catalysed by glycoprotein 6-alpha-L-fucosyltransferase: FUT8.
- (Gal)1 (GlcNAc)3 (LFuc)1 (Man)3 (Asn)1 <=> (Gal)1 (GlcNAc)2 (LFuc)1 (Man)3 (Asn)1. G13057 + H2O <=> N-Acetyl-D-glucosamine + G13058 (R09323, EC 3.2.1.52). Catalysed by hexosaminidase: HEXD (114502929).
- Indole-3-acetaldehyde <=> Indole-3-acetate. Indole-3-acetaldehyde + NAD+ + H2O <=> Indole-3-acetate + NADH + H+ (R02678, EC 1.2.1.3). Catalysed by aldehyde dehydrogenase (NAD+): ALDH1B1, ALDH2, ALDH16A1, ALDH3A2; aldehyde dehydrogenase family 9 member A1: ALDH9A1; aldehyde dehydrogenase family 7 member A1: ALDH7A1.
- L-Tryptophan <=> Indolepyruvate. L-Tryptophan + H2O + Oxygen <=> Indolepyruvate + Ammonia + Hydrogen peroxide (R00677, EC 1.4.3.2). Catalysed by L-amino-acid oxidase: IL4I1.
- 3,4-Dihydroxyphenylacetaldehyde <=> 3,4-Dihydroxyphenylacetate. 3,4-Dihydroxyphenylacetaldehyde + NAD+ + H2O <=> 3,4-Dihydroxyphenylacetate + NADH + H+ (R03300, EC 1.2.1.5). Catalysed by aldehyde dehydrogenase (NAD(P)+): ALDH3B1, 114499950, ALDH3A1.
- 3,4-Dihydroxyphenylacetaldehyde <=> 3,4-Dihydroxyphenylacetate. 3,4-Dihydroxyphenylacetaldehyde + NADP+ + H2O <=> 3,4-Dihydroxyphenylacetate + NADPH + H+ (R03302, EC 1.2.1.5). Catalysed by aldehyde dehydrogenase (NAD(P)+): ALDH3B1, 114499950, ALDH3A1.
- L-Formylkynurenine <=> Formylanthranilate. L-Formylkynurenine + H2O <=> Formylanthranilate + L-Alanine (R03936, EC 3.7.1.3). Catalysed by kynureninase: KYNU.
- Formylanthranilate <=> Anthranilate. Formylanthranilate + H2O <=> Formate + Anthranilate (R00988, EC 3.5.1.9). Catalysed by arylformamidase: AFMID.
- Anthranilate <=> L-Kynurenine. L-Kynurenine + H2O <=> Anthranilate + L-Alanine (R00987, EC 3.7.1.3). Catalysed by kynureninase: KYNU.
- L-Kynurenine <=> 4-(2-Aminophenyl)-2,4-dioxobutanoate. L-Kynurenine + 2-Oxoglutarate <=> 4-(2-Aminophenyl)-2,4-dioxobutanoate + L-Glutamate (R01956, EC 2.6.1.7). Catalysed by kynurenine---oxoglutarate transaminase / cysteine-S-conjugate beta-lyase / glutamine---phenylpyruvate transaminase: KYAT3, KYAT1; kynurenine/2-aminoadipate aminotransferase: AADAT.
- 3-Hydroxyanthranilate <=> Cinnavalininate. 2 3-Hydroxyanthranilate + 4 Oxygen <=> Cinnavalininate + 2 Superoxide + 2 Hydrogen peroxide + 2 H+ (R02670, EC 1.11.1.6). Catalysed by catalase: CAT.
- Nicotinate D-ribonucleotide <=> Nicotinate. Nicotinate D-ribonucleotide + Diphosphate + ADP + Orthophosphate <=> Nicotinate + 5-Phospho-alpha-D-ribose 1-diphosphate + ATP + H2O + H+ (R01724, EC 6.3.4.21). Catalysed by nicotinate phosphoribosyltransferase: NAPRT (114514544).
- Nicotinamide <=> 1-Methylnicotinamide. S-Adenosyl-L-methionine + Nicotinamide + H+ <=> S-Adenosyl-L-homocysteine + 1-Methylnicotinamide (R01269, EC 2.1.1.1). Catalysed by nicotinamide N-methyltransferase: NNMT (114499838).
- 1-Methylnicotinamide <=> N1-Methyl-4-pyridone-5-carboxamide. 1-Methylnicotinamide + Oxygen + H2O <=> N1-Methyl-4-pyridone-5-carboxamide + Hydrogen peroxide + H+ (R04085, EC 1.2.3.1). Catalysed by aldehyde oxidase: 114494690, 114495389.
- 1-Methylnicotinamide <=> N1-Methyl-2-pyridone-5-carboxamide. 1-Methylnicotinamide + Oxygen + H2O <=> N1-Methyl-2-pyridone-5-carboxamide + Hydrogen peroxide + H+ (R08408, EC 1.2.3.1). Catalysed by aldehyde oxidase: 114494690, 114495389.
- Nicotinate D-ribonucleotide <=> Deamino-NAD+. Deamino-NAD+ + H2O <=> AMP + Nicotinate D-ribonucleotide (R03004, EC 3.6.1.22, 3.6.1.9). Catalysed by ectonucleotide pyrophosphatase/phosphodiesterase family member 1/3: ENPP1, ENPP3; NAD+ diphosphatase: NUDT13 (114498055), NUDT12 (114504613).
- Nicotinate D-ribonucleotide <=> Nicotinate D-ribonucleoside. Nicotinate D-ribonucleotide + H2O <=> Nicotinate D-ribonucleoside + Orthophosphate (R03346, EC 3.1.3.5). Catalysed by 5'-nucleotidase: NT5C2, NT5C1A, NT5C1B, NT5C, NT5M; 5'-nucleotidase: NT5E.
- Nicotinate D-ribonucleoside <=> Nicotinate. Nicotinate D-ribonucleoside + Orthophosphate <=> Nicotinate + alpha-D-Ribose 1-phosphate + H+ (R02295, EC 2.4.2.1). Catalysed by purine-nucleoside phosphorylase: PNP.
- Nicotinate D-ribonucleotide <=> Nicotinate D-ribonucleoside. Nicotinate D-ribonucleotide + ADP <=> Nicotinate D-ribonucleoside + ATP (R03347, EC 2.7.1.173). Catalysed by nicotinamide/nicotinate riboside kinase: NMRK1 (114499587), NMRK2 (114504128).
- NAD+ <=> Nicotinamide. NAD+ + H2O <=> Nicotinamide + ADP-ribose (R00102, EC 3.2.2.5, 3.2.2.6). Catalysed by ADP-ribosyl cyclase 1: CD38 (114491309); ADP-ribosyl cyclase 2: BST1 (114493375); ADP-ribosyltransferase 2 / NAD+ glycohydrolase: 114498648, 114500760; NAD(+) hydrolase SARM1: SARM1 (114502986).
- NAD+ <=> NADP+. ATP + NAD+ <=> ADP + NADP+ (R00104, EC 2.7.1.23). Catalysed by NAD+ kinase: NADK (114496830), NADK2 (114499741).
- NAD+ <=> Nicotinamide. NAD+ + Histone N6-acetyl-L-lysine + H2O <=> Nicotinamide + Histone-L-lysine + O-Acetyl-ADP-ribose + H+ (R10633, EC 2.3.1.286). Catalysed by NAD-dependent protein deacetylase sirtuin 1: SIRT1 (114495975); NAD-dependent protein deacetylase sirtuin 2: SIRT2 (114511420); NAD-dependent protein deacetylase sirtuin 3: SIRT3 (114500668); NAD-dependent protein deacetylase/lipoamidase sirtuin 4: SIRT4 (114509884); NAD-dependent protein deacetylase sirtuin 5: SIRT5 (114497947); NAD-dependent protein deacetylase sirtuin 6: SIRT6 (114502893); NAD-dependent protein deacetylase sirtuin 7: SIRT7 (114502863).
- NAD+ <=> Nicotinamide. NAD+ + Protein N6-acetyl-L-lysine + H2O <=> Nicotinamide + Protein lysine + O-Acetyl-ADP-ribose + H+ (R10634, EC 2.3.1.286). Catalysed by NAD-dependent protein deacetylase sirtuin 1: SIRT1; NAD-dependent protein deacetylase sirtuin 2: SIRT2; NAD-dependent protein deacetylase sirtuin 3: SIRT3; NAD-dependent protein deacetylase/lipoamidase sirtuin 4: SIRT4; NAD-dependent protein deacetylase sirtuin 5: SIRT5; NAD-dependent protein deacetylase sirtuin 6: SIRT6; NAD-dependent protein deacetylase sirtuin 7: SIRT7.
- NAD+ <=> NADP+. NADPH + NAD+ + H+ <=> NADP+ + NADH + H+ (R13176, EC 7.1.1.1). Catalysed by proton-translocating NAD(P)+ transhydrogenase: NNT (114502305).
- dGDP <=> dGTP. dGTP + Pyruvate <=> dGDP + Phosphoenolpyruvate (R01858, EC 2.7.1.40). Catalysed by pyruvate kinase: PKM; pyruvate kinase isozymes R/L: PKLR.
- dGDP <=> dGMP. ATP + dGMP <=> ADP + dGDP (R02090, EC 2.7.4.8). Catalysed by guanylate kinase: GUK1.
- dCDP <=> dCMP. ATP + dCMP <=> ADP + dCDP (R01665, EC 2.7.4.14). Catalysed by UMP-CMP kinase: CMPK1; UMP-CMP kinase 2, mitochondrial: CMPK2.
- dCDP <=> dCMP. dCDP + H2O <=> dCMP + Orthophosphate (R01667, EC 3.6.1.12). Catalysed by dCTP diphosphatase: DCTPP1, 114506604.
- Links Enzyme N6-(lipoyl)lysine + 4-Methyl-2-oxopentanoate and [Dihydrolipoyllysine-residue (2-methylpropanoyl)transferase] S-(3-methylbutanoyl)dihydrolipoyllysine. 4-Methyl-2-oxopentanoate + Enzyme N6-(lipoyl)lysine <=> [Dihydrolipoyllysine-residue (2-methylpropanoyl)transferase] S-(3-methylbutanoyl)dihydrolipoyllysine + CO2 (R01702, EC 1.2.4.4). Catalysed by 2-oxoisovalerate dehydrogenase E1 component subunit alpha: BCKDHA; 2-oxoisovalerate dehydrogenase E1 component subunit beta: BCKDHB.
- L-Arginine <=> N(omega)-Hydroxyarginine. L-Arginine + Oxygen + NADPH + H+ <=> N(omega)-Hydroxyarginine + NADP+ + H2O (R00558, EC 1.14.13.39). Catalysed by nitric-oxide synthase, brain: NOS1 (114509381); nitric-oxide synthase, inducible: NOS2 (114503016); nitric-oxide synthase, endothelial: NOS3 (114508069).
- N(omega)-Hydroxyarginine <=> Nitric oxide. NADPH + 2 N(omega)-Hydroxyarginine + 2 Oxygen + H+ <=> NADP+ + 2 Nitric oxide + 2 L-Citrulline + 2 H2O (R00111, EC 1.14.13.39). Catalysed by nitric-oxide synthase, brain: NOS1; nitric-oxide synthase, inducible: NOS2; nitric-oxide synthase, endothelial: NOS3.
- 4-Guanidinobutanoate <=> 4-Aminobutanoate. L-Arginine + 4-Aminobutanoate <=> L-Ornithine + 4-Guanidinobutanoate (R01989, EC 2.1.4.1). Catalysed by glycine amidinotransferase: GATM.
- 4-Aminobutanoate <=> Homocarnosine. ATP + L-Histidine + 4-Aminobutanoate <=> ADP + Orthophosphate + Homocarnosine (R01991, EC 6.3.2.11). Catalysed by carnosine synthase: CARNS1.
- 4-Aminobutanoate <=> Homocarnosine. Homocarnosine + H2O <=> 4-Aminobutanoate + L-Histidine (R01992, EC 3.4.13.18, 3.4.13.20). Catalysed by beta-Ala-His dipeptidase: 114506599, 114506601; cytosolic nonspecific dipeptidase: CNDP2.
- 4-Guanidinobutanoate <=> 4-Aminobutanoate. 4-Guanidinobutanoate + H2O <=> 4-Aminobutanoate + Urea (R01990, EC 3.5.3.7). Catalysed by taurocyamine/4-guanidinobutanoate/3-guanidinopropanoate hydrolase: AGMAT (114497936).
- D-Arginine <=> 5-Guanidino-2-oxopentanoate. D-Arginine + H2O + Oxygen <=> 5-Guanidino-2-oxopentanoate + Ammonia + Hydrogen peroxide (R02923, EC 1.4.3.3). Catalysed by D-amino-acid oxidase: DAO.
- L-Citrulline <=> L-Arginine. 2 L-Arginine + 4 Oxygen + 3 NADPH + 3 H+ <=> 2 Nitric oxide + 2 L-Citrulline + 3 NADP+ + 4 H2O (R00557, EC 1.14.13.39). Catalysed by nitric-oxide synthase, brain: NOS1; nitric-oxide synthase, inducible: NOS2; nitric-oxide synthase, endothelial: NOS3.
- Pyridoxal phosphate <=> Pyridoxamine phosphate. Pyridoxamine phosphate + H2O + Oxygen <=> Pyridoxal phosphate + Ammonia + Hydrogen peroxide (R00277, EC 1.4.3.5). Catalysed by pyridoxamine 5'-phosphate oxidase: PNPO.
- Pyridoxamine phosphate <=> Pyridoxamine. ATP + Pyridoxamine <=> ADP + Pyridoxamine phosphate (R02493, EC 2.7.1.35). Catalysed by pyridoxine kinase: PDXK.
- Pyridoxamine phosphate <=> Pyridoxamine. Pyridoxamine + Orthophosphate <=> Pyridoxamine phosphate + H2O (R02494, EC 3.1.3.74). Catalysed by pyridoxal phosphatase: PDXP; pyridoxal phosphate phosphatase PHOSPHO2: PHOSPHO2.
- D-Gluconic acid <=> D-Glucono-1,5-lactone. D-Glucono-1,5-lactone + H2O <=> D-Gluconic acid (R01519, EC 3.1.1.17). Catalysed by gluconolactonase: RGN.
- D-Gluconic acid <=> 6-Phospho-D-gluconate. ATP + D-Gluconic acid <=> ADP + 6-Phospho-D-gluconate (R01737, EC 2.7.1.12). Catalysed by gluconokinase: IDNK (114506708).
- Tryptamine <=> Indole-3-acetaldehyde. Tryptamine + H2O + Oxygen <=> Indole-3-acetaldehyde + Ammonia + Hydrogen peroxide (R02173, EC 1.4.3.22, 1.4.3.4). Catalysed by monoamine oxidase: 114504692, 114505317; diamine oxidase: AOC1 (114508131).
- Pregnenolone <=> 3beta-Hydroxypregn-5-en-20-one sulfate. Pregnenolone + 3'-Phosphoadenylyl sulfate <=> 3beta-Hydroxypregn-5-en-20-one sulfate + Adenosine 3',5'-bisphosphate (R08978, EC 2.8.2.2). Catalysed by alcohol sulfotransferase: SULT2B1.
- 17alpha-Hydroxyprogesterone <=> Androstenedione. 17alpha-Hydroxyprogesterone + [Reduced NADPH---hemoprotein reductase] + Oxygen <=> Androstenedione + Acetate + [Oxidized NADPH---hemoprotein reductase] + H2O (R08518, EC 1.14.14.32). Catalysed by steroid 17alpha-monooxygenase / 17alpha-hydroxyprogesterone deacetylase: 114497592.
- Androstenedione <=> 11beta-Hydroxyandrost-4-ene-3,17-dione. 2 Reduced adrenal ferredoxin + Androstenedione + Oxygen + 2 H+ <=> 11beta-Hydroxyandrost-4-ene-3,17-dione + 2 Oxidized adrenal ferredoxin + H2O (R02725, EC 1.14.15.4). Catalysed by steroid 11beta-monooxygenase: 114514446.
- 11beta-Hydroxyandrost-4-ene-3,17-dione <=> Adrenosterone. 11beta-Hydroxyandrost-4-ene-3,17-dione + NADP+ <=> Adrenosterone + NADPH + H+ (R04758, EC 1.1.1.146). Catalysed by corticosteroid 11-beta-dehydrogenase isozyme 1: HSD11B1L, HSD11B1.
- Androstenedione <=> 5alpha-Androstane-3,17-dione. 5alpha-Androstane-3,17-dione + NADP+ <=> Androstenedione + NADPH + H+ (R10242, EC 1.3.1.22). Catalysed by 3-oxo-5-alpha-steroid 4-dehydrogenase 1: SRD5A1; 3-oxo-5-alpha-steroid 4-dehydrogenase 2: SRD5A2.
- 5alpha-Androstane-3,17-dione <=> Dihydrotestosterone. 5alpha-Androstane-3,17-dione + NADPH + H+ <=> Dihydrotestosterone + NADP+ (R13220, EC 1.1.1.51, 1.1.1.64). Catalysed by aldo-keto reductase family 1 member C3: 114492418; testosterone 17beta-dehydrogenase (NADP+): HSD17B3.
- 5alpha-Androstane-3,17-dione <=> Dihydrotestosterone. 5alpha-Androstane-3,17-dione + NADH + H+ <=> Dihydrotestosterone + NAD+ (R13221, EC 1.1.1.51). Catalysed by aldo-keto reductase family 1 member C3: 114492418.
- Androsterone <=> 5alpha-Androstane-3,17-dione. Androsterone + NAD+ <=> 5alpha-Androstane-3,17-dione + NADH + H+ (R02476, EC 1.1.1.-). Catalysed by 11-cis-retinol dehydrogenase / 3alpha-hydroxysteroid dehydrogenase: RDH5; retinol dehydrogenase / 3alpha-hydroxysteroid dehydrogenase: DHRS9.
- Androsterone <=> Androsterone glucuronide. Androsterone + UDP-glucuronate <=> Androsterone glucuronide + UDP (R02478, EC 2.4.1.17). Catalysed by glucuronosyltransferase: 114491764, UGT2A3, 114492295, 114492296, 114492463, 114494130, 114494131, 114494134, 114494135, 114494355, 118499650.
- Progesterone <=> 5beta-Pregnane-3,20-dione. 5beta-Pregnane-3,20-dione + Acceptor <=> Progesterone + Reduced acceptor (R02215, EC 1.3.99.6). Catalysed by 3-oxo-5-beta-steroid 4-dehydrogenase: AKR1D1.
- Progesterone <=> 11beta-Hydroxyprogesterone. Progesterone + 2 Reduced ferredoxin + Oxygen + 2 H+ <=> 11beta-Hydroxyprogesterone + 2 Oxidized ferredoxin + H2O (R02218, EC 1.14.15.4). Catalysed by steroid 11beta-monooxygenase: 114514446.
- 11beta-Hydroxyprogesterone <=> Corticosterone. 11beta-Hydroxyprogesterone + [Reduced NADPH---hemoprotein reductase] + Oxygen <=> Corticosterone + [Oxidized NADPH---hemoprotein reductase] + H2O (R03849, EC 1.14.14.16). Catalysed by steroid 21-monooxygenase: 114494161.
- Progesterone <=> 5beta-Pregnane-3,20-dione. Progesterone + NADPH + H+ <=> 5beta-Pregnane-3,20-dione + NADP+ (R02219, EC 1.3.1.3). Catalysed by 3-oxo-5-beta-steroid 4-dehydrogenase: AKR1D1.
- Dehydroepiandrosterone <=> Dehydroepiandrosterone sulfate. 3'-Phosphoadenylyl sulfate + Dehydroepiandrosterone <=> Adenosine 3',5'-bisphosphate + Dehydroepiandrosterone sulfate (R03405, EC 2.8.2.2). Catalysed by alcohol sulfotransferase: SULT2B1.
- Estrone <=> Estrone 3-sulfate. 3'-Phosphoadenylyl sulfate + Estrone <=> Adenosine 3',5'-bisphosphate + Estrone 3-sulfate (R02350, EC 2.8.2.4). Catalysed by estrone sulfotransferase: 114492564.
- Estrone <=> Estradiol-17beta. Estradiol-17beta + NAD+ <=> Estrone + NADH + H+ (R02352, EC 1.1.1.51, 1.1.1.62). Catalysed by 17beta-estradiol 17-dehydrogenase: HSD17B1 (114504219); aldo-keto reductase family 1 member C3: 114492418; 17beta-estradiol 17-dehydrogenase / very-long-chain 3-oxoacyl-CoA reductase: HSD17B12 (114499782), 114511454; 17beta-estradiol 17-dehydrogenase / 3alpha(17beta)-hydroxysteroid dehydrogenase (NAD+): HSD17B2; 17beta-estradiol 17-dehydrogenase / 3alpha(17beta)-hydroxysteroid dehydrogenase (NAD+) / 3-oxoacyl-[acyl-carrier protein] reductase alpha subunit: HSD17B8; 17beta-estradiol 17-dehydrogenase / 3beta-hydroxysteroid 3-dehydrogenase: HSD17B7.
- Estradiol-17beta <=> 19-Oxotestosterone. 19-Oxotestosterone + Oxygen + [Reduced NADPH---hemoprotein reductase] <=> Estradiol-17beta + Formate + [Oxidized NADPH---hemoprotein reductase] + H2O (R03087, EC 1.14.14.14). Catalysed by aromatase: 114493114.
- 19-Oxotestosterone <=> 19-Hydroxytestosterone. 19-Hydroxytestosterone + [Reduced NADPH---hemoprotein reductase] + Oxygen <=> 19-Oxotestosterone + [Oxidized NADPH---hemoprotein reductase] + 2 H2O (R04761, EC 1.14.14.14). Catalysed by aromatase: 114493114.
- 19-Hydroxytestosterone <=> Testosterone. Testosterone + [Reduced NADPH---hemoprotein reductase] + Oxygen <=> 19-Hydroxytestosterone + [Oxidized NADPH---hemoprotein reductase] + H2O (R02501, EC 1.14.14.14). Catalysed by aromatase: 114493114.
- Testosterone <=> Androstenediol. Testosterone + H+ + NADH <=> Androstenediol + NAD+ (R02499, EC 1.1.1.145, 5.3.3.1). Catalysed by 3beta-hydroxy-Delta5-steroid dehydrogenase / steroid Delta-isomerase: 114489256.
- Androstenediol <=> Dehydroepiandrosterone. Androstenediol + NAD+ <=> Dehydroepiandrosterone + NADH + H+ (R03406, EC 1.1.1.51). Catalysed by aldo-keto reductase family 1 member C3: 114492418.
- Androstenediol <=> Dehydroepiandrosterone. Androstenediol + NADP+ <=> Dehydroepiandrosterone + NADPH + H+ (R03407, EC 1.1.1.51). Catalysed by aldo-keto reductase family 1 member C3: 114492418.
- Estradiol-17beta <=> Estriol. Estradiol-17beta + H+ + Oxygen + NADPH <=> Estriol + NADP+ + H2O (R03089, EC 1.14.14.1). Catalysed by cytochrome P450 family 1 subfamily A1: 114492343.
- Estriol <=> 16alpha-Hydroxyestrone. Estriol + NAD+ <=> 16alpha-Hydroxyestrone + NADH + H+ (R04681, EC 1.1.1.62). Catalysed by 17beta-estradiol 17-dehydrogenase: HSD17B1; 17beta-estradiol 17-dehydrogenase / very-long-chain 3-oxoacyl-CoA reductase: HSD17B12, 114511454; 17beta-estradiol 17-dehydrogenase / 3alpha(17beta)-hydroxysteroid dehydrogenase (NAD+): HSD17B2; 17beta-estradiol 17-dehydrogenase / 3alpha(17beta)-hydroxysteroid dehydrogenase (NAD+) / 3-oxoacyl-[acyl-carrier protein] reductase alpha subunit: HSD17B8; 17beta-estradiol 17-dehydrogenase / 3beta-hydroxysteroid 3-dehydrogenase: HSD17B7.
- Estriol <=> 16alpha-Hydroxyestrone. Estriol + NADP+ <=> 16alpha-Hydroxyestrone + NADPH + H+ (R04682, EC 1.1.1.62). Catalysed by 17beta-estradiol 17-dehydrogenase: HSD17B1; 17beta-estradiol 17-dehydrogenase / very-long-chain 3-oxoacyl-CoA reductase: HSD17B12, 114511454; 17beta-estradiol 17-dehydrogenase / 3alpha(17beta)-hydroxysteroid dehydrogenase (NAD+): HSD17B2; 17beta-estradiol 17-dehydrogenase / 3alpha(17beta)-hydroxysteroid dehydrogenase (NAD+) / 3-oxoacyl-[acyl-carrier protein] reductase alpha subunit: HSD17B8; 17beta-estradiol 17-dehydrogenase / 3beta-hydroxysteroid 3-dehydrogenase: HSD17B7.
- Estrone <=> Estradiol-17beta. Estradiol-17beta + NADP+ <=> Estrone + NADPH + H+ (R02353, EC 1.1.1.51, 1.1.1.62). Catalysed by 17beta-estradiol 17-dehydrogenase: HSD17B1; aldo-keto reductase family 1 member C3: 114492418; 17beta-estradiol 17-dehydrogenase / very-long-chain 3-oxoacyl-CoA reductase: HSD17B12, 114511454; 17beta-estradiol 17-dehydrogenase / 3alpha(17beta)-hydroxysteroid dehydrogenase (NAD+): HSD17B2; 17beta-estradiol 17-dehydrogenase / 3alpha(17beta)-hydroxysteroid dehydrogenase (NAD+) / 3-oxoacyl-[acyl-carrier protein] reductase alpha subunit: HSD17B8; 17beta-estradiol 17-dehydrogenase / 3beta-hydroxysteroid 3-dehydrogenase: HSD17B7.
- Estrone <=> 16alpha-Hydroxyestrone. Estrone + H+ + Oxygen + NADPH <=> 16alpha-Hydroxyestrone + NADP+ + H2O (R02356, EC 1.14.14.1). Catalysed by cytochrome P450 family 3 subfamily A: 114492349, 114492360.
- Thymine <=> Thymidine. Thymidine + Orthophosphate <=> Thymine + 2-Deoxy-D-ribose 1-phosphate (R01570, EC 2.4.2.4). Catalysed by thymidine phosphorylase: TYMP (114513964).
- Thymidine <=> dTMP. ATP + Thymidine <=> ADP + dTMP (R01567, EC 2.7.1.21). Catalysed by thymidine kinase: TK2 (114488296), TK1 (114503900).
- dTMP <=> dTDP. dTDP + H2O <=> dTMP + Orthophosphate (R02092, EC 3.6.1.5). Catalysed by apyrase: ENTPD1, ENTPD3, ENTPD8.
- dTDP <=> dTTP. dTTP + H2O <=> dTDP + Orthophosphate (R02095, EC 3.6.1.5). Catalysed by apyrase: ENTPD1, ENTPD3, ENTPD8.
- dTTP <=> dTMP. dTTP + H2O <=> dTMP + Diphosphate (R11323, EC 3.6.1.9, 3.6.1.-). Catalysed by ectonucleotide pyrophosphatase/phosphodiesterase family member 1/3: ENPP1, ENPP3; putative bifunctional nucleoside triphosphate pyrophosphatase / methyltransferase: 114489885.
- Thymidine <=> dTMP. dTMP + H2O <=> Thymidine + Orthophosphate (R01569, EC 3.1.3.5, 3.1.3.89). Catalysed by 5'-nucleotidase: NT5C2, NT5C1A, NT5C1B, NT5C, NT5M; 5'-deoxynucleotidase: HDDC2; 5'-nucleotidase: NT5E.
- iGb3-Cer + UDP-N-acetyl-D-galactosamine <=> iGb4-Cer. UDP-N-acetyl-D-galactosamine + iGb3-Cer <=> UDP + iGb4-Cer (R11321, EC 2.4.1.79). Catalysed by galactosylgalactosylglucosylceramide beta-D-acetylgalactosaminyltransferase: B3GALNT1.
- iGb4-Cer + UDP-N-acetyl-D-galactosamine <=> (Gal)2 (GalNAc)2 (Glc)1 (Cer)1. UDP-N-acetyl-D-galactosamine + iGb4-Cer <=> UDP + G02977 (R11322, EC 2.4.1.88). Catalysed by globoside alpha-N-acetylgalactosaminyltransferase: GBGT1 (114503822).
- Thomsen-Friedenreich antigen <=> Sialyl T antigen. CMP-N-acetylneuraminate + Thomsen-Friedenreich antigen <=> CMP + Sialyl T antigen (R05913, EC 2.4.3.4). Catalysed by beta-galactoside alpha-2,3-sialyltransferase (sialyltransferase 4A): ST3GAL1 (114514682); beta-galactoside alpha-2,3-sialyltransferase (sialyltransferase 4B): ST3GAL2 (114488126).

Name of this pathway: Metabolic pathways - Phyllostomus discolor (pale spear-nosed bat)
KEGG pathway pdic01100
